One subsystem of AGORA2 Escherichia coli P0301867 7, a genome-scale metabolic model of Escherichia coli P0301867 7, version 2.01: 5 reactions and 4 genes.

1. Propanoate:CoA ligase (AMP-forming) irreversible
   ATP + proton + Propionate → Propinol adenylate + Diphosphate  (cytosol)
   Genes: ECP03018677_RS22905

2. Propinol Adenylate:Coa Ligase (AMP-Forming) Ec:6.2.1.17 Ec:6.2.1.1
   Propinol adenylate + Coenzyme A ⇌ AMP + proton + Propanoyl-CoA  (cytosol)
   Genes: ECP03018677_RS22905

3. ATP:(R)-Glycerate 3-Phosphotransferase Ec:2.7.1.31
   ATP + D-glycerate → 3-Phospho-D-glycerate + ADP + proton  (cytosol)
   Genes: ECP03018677_RS02900

4. Isocitrate:NADP+ Oxidoreductase (Decarboxylating) Ec:1.1.1.42
   Isocitrate + Nicotinamide adenine dinucleotide phosphate ⇌ oxalatosuccinate(3-) + proton + Nicotinamide adenine dinucleotide phosphate - reduced  (cytosol)
   Genes: ECP03018677_RS26965 or ECP03018677_RS06575

5. Oxalosuccinate:NADP+ Oxidoreductase (Decarboxylating) Ec:1.1.1.42
   oxalatosuccinate(3-) + proton → 2-Oxoglutarate + Carbon dioxide  (cytosol)
   Genes: ECP03018677_RS26965 or ECP03018677_RS06575

Subsystem: Unassigned